Nucleotide interconversion in Enterococcus faecalis T9
Subsystem of AGORA2 Enterococcus faecalis T9, a genome-scale metabolic model of Enterococcus faecalis T9, version 2.01. It holds 70 reactions and 36 genes.

reaction | equation | compartment | EC | gene rule | PMID
2,3-Cyclic UMP 3-nucleotidohydrolase | 2,3-cyclic UMP(1-) + H2O → 3-UMP(2-) + H+ | cytosol | 3.1.4.16 | WMU_RS03975 or WMU_RS16260 | -
2,3-Cyclic CMP 3-nucleotidohydrolase | 2,3-Cyclic CMP + H2O → 3-cmp + H+ | cytosol | 3.1.4.16 | WMU_RS03975 or WMU_RS16260 | -
2,3-Cyclic AMP 3-nucleotidohydrolase | 2,3-Cyclic AMP + H2O → 3-AMP(2-) + H+ | cytosol | 3.1.4.16 | WMU_RS03975 or WMU_RS16260 | -
2,3-Cyclic GMP 3-nucleotidohydrolase | 2,3-Cyclic GMP + H2O → 3-GMP + H+ | cytosol | 3.1.4.16 | WMU_RS03975 or WMU_RS16260 | -
Adenylate Kinase | AMP + ATP ⇌ 2 ADP | cytosol | 2.7.4.3 | 1169294.3.220_17.peg | -
adenylate kinase (Inorganic triphosphate) | AMP + triphosphate(5-) ⇌ ADP + Diphosphate | cytosol | 2.7.4.3 | WMU_RS04580 | -
Adentylate Kinase (GTP) | AMP + GTP ⇌ ADP + GDP | cytosol | 2.7.4.10, 2.7.4.4 | 1169294.3.220_17.peg | -
Adenylate Cyclase | ATP → 3,5-cyclic AMP(1-) + Diphosphate | cytosol | 4.6.1.1 | WMU_RS15165 or WMU_RS15165 | -
ADPribose Diphosphatase | ADPribose + H2O → AMP + 2 H+ + alpha-D-Ribose 5-phosphate | cytosol | 3.6.1.13 | WMU_RS15280 | -
3, 5-Bisphosphate Nucleotidase | H2O + adenosine 3,5-bismonophosphate(4-) → AMP + phosphate | cytosol | 3.1.3.7, 3.1.3.97 | - | -
ATPcytidine 5-Phosphotransferase | ATP + Cytidine → ADP + CMP + H+ | cytosol | 2.7.1.213, 2.7.1.48 | WMU_RS06590 | -
cytidine kinase (GTP) | Cytidine + GTP → CMP + GDP + H+ | cytosol | 2.7.1.213, 2.7.1.48 | WMU_RS06590 | -
Cytidylate Kinase (CMP) | ATP + CMP ⇌ ADP + CDP | cytosol | 2.7.4.14, 2.7.4.25 | WMU_RS10700 | -
adenylate kinase (CTP) | AMP + CTP ⇌ ADP + CDP | cytosol | - | 1169294.3.220_17.peg | -
Nucleoside-Diphosphate Kinase (ATP:CDP) | ATP + CDP ⇌ ADP + CTP | cytosol | 2.7.4.6 | WMU_RS08395 | -
ribonucleoside-triphosphate reductase (CTP) | CTP + Reduced thioredoxin → dCTP + H2O + Oxidized thioredoxin | cytosol | 1.17.4.2 | WMU_RS15540 | -
adenylate kinase (dCTP) | AMP + dCTP ⇌ ADP + dCDP | cytosol | - | 1169294.3.220_17.peg | -
Cytidylate Kinase (dCMP) | ATP + dCMP ⇌ ADP + dCDP | cytosol | 2.7.4.13, 2.7.4.14, 2.7.4.25 | WMU_RS10700 | -
Nucleoside-Diphosphate Kinase (ATP:dCDP) | ATP + dCDP ⇌ ADP + dCTP | cytosol | 2.7.4.6 | WMU_RS08395 | -
Ribonucleoside-Diphosphate Reductase (CDP) | CDP + Reduced thioredoxin → dCDP + H2O + Oxidized thioredoxin | cytosol | 1.17.4.1 | WMU_RS05615 and WMU_RS05620 and (WMU_RS05625 or WMU_RS10400) | -
Deoxyuridine Kinase (ATP:Deoxyuridine) | ATP + Deoxyuridine → ADP + dUMP + H+ | cytosol | 2.7.1.145, 2.7.1.21 | WMU_RS14625 | -
Thymidylate Synthase | dUMP + 5,10-Methylenetetrahydrofolate → 7,8-Dihydrofolate + dTMP | cytosol | 2.1.1.45 | 1169294.3.1430_20.peg | -
DTMP Kinase | ATP + dTMP → ADP + dTDP | cytosol | 2.7.4.12, 2.7.4.13, 2.7.4.9 | WMU_RS15590 | -
adenylate kinase (dTTP) | AMP + dTTP ⇌ ADP + dTDP | cytosol | - | 1169294.3.220_17.peg | -
Nucleoside-Diphosphate Kinase (ATP:dTDP) | ATP + dTDP ⇌ ADP + dTTP | cytosol | 2.7.4.6 | WMU_RS08395 | -
Deoxyuridine Phosphorylase | Deoxyuridine + phosphate ⇌ 2-Deoxy-D-ribose 1-phosphate + uracil | cytosol | 2.4.2.1, 2.4.2.2, 2.4.2.3, 2.4.2.4 | (WMU_RS04395 or WMU_RS04390) or WMU_RS04340 | -
Inosine hydrolase | H2O + Inosine → Hypoxanthine + D-ribose | cytosol | 3.2.2.8 | WMU_RS12355 | -
hypoxanthine dehydrogenase | H2O + Hypoxanthine + NAD+ → H+ + NADH + Xanthine | cytosol | 1.17.1.4 | WMU_RS14695 or WMU_RS14695 | -
Purine-Nucleoside Phosphorylase (Xanthosine) | phosphate + xanthosine ⇌ alpha-D-Ribose 1-phosphate + Xanthine | cytosol | 2.4.2.-, 2.4.2.1 | WMU_RS04390 or WMU_RS04395 | -
Purine-Nucleoside Phosphorylase (Adenosine) | Adenosine + phosphate ⇌ Adenine + alpha-D-Ribose 1-phosphate | cytosol | 2.4.2.1 | WMU_RS04395 or WMU_RS04390 | -
adenine deaminase | Adenine + H2O + H+ → Hypoxanthine + Ammonium | cytosol | 3.5.4.2 | WMU_RS09370 | -
Nucleoside-Diphosphate Kinase (ATP:GDP) | ATP + GDP ⇌ ADP + GTP | cytosol | 2.7.4.6 | WMU_RS08395 | -
Nucleoside-Diphosphate Kinase (ATP:UDP) | ATP + UDP ⇌ ADP + UTP | cytosol | 2.7.4.6 | 1169294.3.964_16.peg | -
CTP Synthase (NH3) | ATP + Ammonium + UTP → ADP + CTP + 2 H+ + phosphate | cytosol | 6.3.4.2 | WMU_RS09025 | -
UTPcytidine 5-phosphotransferase | Cytidine + UTP → CMP + H+ + UDP | cytosol | 2.7.1.48 | WMU_RS06590 | -
ribonucleoside-triphosphate reductase (UTP) | Reduced thioredoxin + UTP → dUTP + H2O + Oxidized thioredoxin | cytosol | 1.17.4.2 | WMU_RS15540 | -
adenylate kinase (dUTP) | AMP + dUTP ⇌ ADP + dUDP | cytosol | - | 1169294.3.220_17.peg | -
Nucleoside-Diphosphate Kinase (ATP:dUDP) | ATP + dUDP ⇌ ADP + dUTP | cytosol | 2.7.4.6 | WMU_RS08395 | -
Uridine triphosphate:AMP phosphotransferase | AMP + UTP ⇌ ADP + UDP | cytosol | 2.7.4.10 | 1169294.3.220_17.peg | -
5-Nucleotidase (AMP) | AMP + H2O → Adenosine + phosphate | cytosol | 3.1.3.5 | WMU_RS03975 | -
Ribonucleoside-Diphosphate Reductase (ADP) | ADP + Reduced thioredoxin → dADP + H2O + Oxidized thioredoxin | cytosol | 1.17.4.1 | WMU_RS05615 and (WMU_RS10400 or WMU_RS05625) and WMU_RS05620 | -
adenylate kinase (dATP) | AMP + dATP ⇌ ADP + dADP | cytosol | - | 1169294.3.220_17.peg | -
guanylate kinase (GMPdATP) | dATP + GMP ⇌ dADP + GDP | cytosol | 2.7.4.8 | WMU_RS14815 or WMU_RS17275 | -
Nucleoside-Diphosphate Kinase (ATP:dADP) | ATP + dADP ⇌ ADP + dATP | cytosol | 2.7.4.6 | WMU_RS08395 | -
ATP:AMP Phosphotransferase Ec:2.7.4.11 | ATP + dAMP(2-) ⇌ ADP + dADP | cytosol | 2.7.4.11 | WMU_RS04580 | -
Ribonucleoside-Diphosphate Reductase (GDP) | GDP + Reduced thioredoxin → dGDP + H2O + Oxidized thioredoxin | cytosol | 1.17.4.1 | WMU_RS05615 and (WMU_RS10400 or WMU_RS05625) and WMU_RS05620 | -
adenylate kinase (dGTP) | AMP + dGTP ⇌ ADP + dGDP | cytosol | - | 1169294.3.220_17.peg | -
Deoxyguanylate Kinase (dGMP:ATP) | ATP + dGMP ⇌ ADP + dGDP | cytosol | 2.7.4.12, 2.7.4.13, 2.7.4.8 | WMU_RS14815 or WMU_RS17275 | -
Nucleoside-Diphosphate Kinase (ATP:dGDP) | ATP + dGDP ⇌ ADP + dGTP | cytosol | 2.7.4.6 | WMU_RS08395 | -
Ribonucleoside-Diphosphate Reductase (UDP) | Reduced thioredoxin + UDP → dUDP + H2O + Oxidized thioredoxin | cytosol | 1.17.4.1 | WMU_RS05615 and (WMU_RS10400 or WMU_RS05625) and WMU_RS05620 | -
ribonucleoside-triphosphate reductase (ATP) | ATP + Reduced thioredoxin → dATP + H2O + Oxidized thioredoxin | cytosol | 1.17.4.2 | WMU_RS15540 | -
ribonucleoside-triphosphate reductase (GTP) | GTP + Reduced thioredoxin → dGTP + H2O + Oxidized thioredoxin | cytosol | 1.17.4.2 | WMU_RS15540 | -
Thymidine Kinase (ATP:Thymidine) | ATP + Thymidine → ADP + dTMP + H+ | cytosol | 2.7.1.145, 2.7.1.21 | WMU_RS14625 | -
uridylate kinase (UMP) | ATP + UMP → ADP + UDP | cytosol | 2.7.4.22 | 1169294.3.2073_15.peg | -
Adenylosuccinate Synthase | L-aspartate + GTP + IMP → N6-(1,2-Dicarboxyethyl)-AMP + GDP + 2 H+ + phosphate | cytosol | 6.3.4.4 | 1169294.3.57.peg | -
ITPcytidine 5-phosphotransferase | Cytidine + ITP(3-) → CMP + H+ + IDP(3-) | cytosol | 2.7.4.14 | WMU_RS10700 | -
Nucleoside-Diphosphate Kinase (ATP:IDP) | ATP + IDP(3-) ⇌ ADP + ITP(3-) | cytosol | 2.7.4.6 | WMU_RS08395 | -
Deoxyadenosine Deaminase | 2-deoxyadenosine + H2O + H+ → Deoxyinosine + Ammonium | cytosol | 3.5.4.4 | WMU_RS04330 | -
Deoxyadenosine Kinase | ATP + 2-deoxyadenosine → ADP + dAMP(2-) + H+ | cytosol | 2.7.1.145, 2.7.1.74, 2.7.1.76 | WMU_RS06190 and WMU_RS06190 | -
5-Nucleotidase (dAMP) | dAMP(2-) + H2O → 2-deoxyadenosine + phosphate | cytosol | 3.1.3.5, 3.1.3.89 | WMU_RS03975 | -
Guanylate Kinase (GMP:ATP) | ATP + GMP ⇌ ADP + GDP | cytosol | 2.7.4.8 | WMU_RS14815 or WMU_RS17275 | -
GMP Reductase | GMP + 2 H+ + NADPH → IMP + NADP+ + Ammonium | cytosol | 1.7.1.7 | 1169294.3.2102.peg | -
IMP Dehydrogenase | H2O + IMP + NAD+ → H+ + NADH + Xanthosine 5-phosphate | cytosol | 1.1.1.205 | 1169294.3.164_19.peg or 1169294.3.1740_19.peg | -
GMP Synthase | ATP + L-glutamine + H2O + Xanthosine 5-phosphate → AMP + L-glutamate + GMP + 2 H+ + Diphosphate | cytosol | 6.3.5.2 | 1169294.3.4_17.peg or 1169294.3.5_17.peg | -
5-Nucleotidase (GMP) | GMP + H2O → Guanosine + phosphate | cytosol | 3.1.3.5 | WMU_RS03975 | -
Guanosine ribohydrolase | Guanosine + H2O → Guanine + D-ribose | cytosol | 3.2.2.1 | WMU_RS12355 | -
5-Nucleotidase (XMP) | H2O + Xanthosine 5-phosphate → phosphate + xanthosine | cytosol | 3.1.3.5 | WMU_RS03975 | -
Xanthosine hydrolase | H2O + xanthosine → D-ribose + Xanthine | cytosol | 3.2.2.8 | WMU_RS12355 | -
5-Nucleotidase (dGMP) | dGMP + H2O → Deoxyguanosine + phosphate | cytosol | 3.1.3.5, 3.1.3.89 | WMU_RS03975 | -
ATP:Deoxyguanosine 5-Phosphotransferase | ATP + Deoxyguanosine → ADP + dGMP + H+ | cytosol | 2.7.1.113 | WMU_RS06190 and WMU_RS06190 | -